De Novo Triacylglycerol Biosynthesis TG(14:1(9Z)/18:1(9Z)/22:1(13Z)) (SMP0088517, PW089536)

Organism: Rattus norvegicus
Category: Metabolic
Propagated by homology from PW021720

Description
A triglyceride (TG, triacylglycerol, TAG, or triacylglyceride) is an ester derived from glycerol and three fatty acids. Triglycerides are the main constituents of body fat in humans and other animals, as well as vegetable fat. They are also present in the blood to enable the bidirectional transference of adipose fat and blood glucose from the liver, and are a major component of human skin oils (Wikipedia). De novo biosynthesis of triglycerides is also known as the phosphatidic acid pathway, and it is mainly associated with the liver and adipose tissue. All membrane-localized enzymes are coloured dark green in the image. First, dihydroxyacetone phosphate (or glycerone phosphate) from glycolysis is used by the cytosolic enzyme glycerol-3-phosphate dehydrogenase [NAD(+)] to synthesize sn-glycerol 3-phosphate. Second, the mitochondrial outer membrane enzyme glycerol-3-phosphate acyltransferase esterifies an acyl-group to the sn-1 position of sn-glycerol 3-phosphate to form 1-acyl-sn-glycerol 3-phosphate (lysophosphatidic acid or LPA). The next three steps are localized to the endoplasmic reticulum membrane. The enzyme 1-acyl-sn-glycerol-3-phosphate acyltransferase converts LPA into phosphatidic acid (1,2-diacyl-sn-glycerol 3-phosphate) by esterifying an acyl-group to the sn-2 position of the glycerol backbone. Next, magnesium-dependent phosphatidate phosphatase catalyzes the conversion of phosphatidic acid into diacylglycerol. Last, the enzyme diacylglycerol O-acyltransferase synthesizes triacylglycerol from diacylglycerol and a fatty acyl-CoA.

Proteins
Glycerol-3-phosphate dehydrogenase [NAD(+)] (Gpd1l, D3ZAP9); Glycerol-3-phosphate acyltransferase 2, mitochondrial (Gpat2, D3ZI76); 1-acylglycerol-3-phosphate O-acyltransferase 1; Lipin 2; Diacylglycerol O-acyltransferase 1 (Dgat1, Q9ERM3)

Metabolites
Coenzyme A; DG(14:1(9Z)/18:1(9Z)/0:0); Dihydroxyacetone phosphate; Erucoyl-CoA; Glycerol 3-phosphate; Hydrogen Ion; LPA(14:1(9Z)/0:0); Myristoleoyl-CoA; NAD; NADH; Oleoyl-CoA; PA(14:1(9Z)/18:1(9Z)); Phosphate; TG(14:1(9Z)/18:1(9Z)/22:1(13Z)); Water

Steps
1. NADH + Dihydroxyacetone phosphate + Hydrogen Ion => NAD + Glycerol 3-phosphate; catalyst: Glycerol-3-phosphate dehydrogenase [NAD(+)], cytoplasmic (Gpd1l)
2. Myristoleoyl-CoA + Glycerol 3-phosphate => Coenzyme A + LPA(14:1(9Z)/0:0); catalyst: Glycerol-3-phosphate acyltransferase 2, mitochondrial (Gpat2)
3. Transport: LPA(14:1(9Z)/0:0) [Mitochondrial Outer Membrane] => LPA(14:1(9Z)/0:0) [Endoplasmic Reticulum Membrane]
4. Oleoyl-CoA + LPA(14:1(9Z)/0:0) => Coenzyme A + PA(14:1(9Z)/18:1(9Z)); catalyst: 1-acylglycerol-3-phosphate O-acyltransferase 1
5. Water + PA(14:1(9Z)/18:1(9Z)) => DG(14:1(9Z)/18:1(9Z)/0:0) + Phosphate; catalyst: Lipin 2
6. DG(14:1(9Z)/18:1(9Z)/0:0) + Erucoyl-CoA => Coenzyme A + TG(14:1(9Z)/18:1(9Z)/22:1(13Z)); catalyst: Diacylglycerol O-acyltransferase (Dgat1)

Linked pathways
Glycolysis via Dihydroxyacetone phosphate